Naphthalene degradation in Acinetobacter baumannii OIFC047
Subsystem of AGORA2 Acinetobacter baumannii OIFC047, a genome-scale metabolic model of Acinetobacter baumannii OIFC047, version 2.01. It holds 4 reactions and 2 genes.

1. salicylate,NADH:oxygen oxidoreductase (HSNOOX), EC 1.14.13.1
   4-Hydroxymethylsalicylate + 2 H+ + NADH + O2 => 4-Hydroxymethylcatechol + CO2 + H2O + NAD+  (cytosol)
   Genes: ACIN5047_RS19860

2. salicylate,NADH:oxygen oxidoreductase (MCREAOOX), EC 1.14.13.1
   2 H+ + m-Cresotic acid + NADH + O2 => 4-Methylcatechol + CO2 + H2O + NAD+  (cytosol)
   Genes: ACIN5047_RS19860

3. Acetyl-CoA:acetoacetyl-CoA transferase, alpha subunit (EC 2.8.3.8) (SNCOAT), EC 2.8.3.-
   Naphthyl-2-methyl-succinic acid + Succinyl-CoA <=> Naphthyl-2-methyl-succinyl-CoA + Succinate  (cytosol)
   Genes: unknown gene and ACIN5047_RS12060

4. salicylate,NADH:oxygen oxidoreductase (SNOOX), EC 1.14.13.1
   3-Methylsalicylate + 2 H+ + NADH + O2 => 3-Methylcatechol + CO2 + H2O + NAD+  (cytosol)
   Genes: ACIN5047_RS19860

Genes: ACIN5047_RS19860, ACIN5047_RS12060